Biosynthesis of nucleotide sugars - Colletotrichum higginsianum
KEGG pathway chig01250
Organism: Colletotrichum higginsianum (Eukaryotes > Fungi > Ascomycetes > Sordariomycetes)
The steps and any description are KEGG's general ones. This genome's genes are matched to them by orthology.
Only part of this genome's gene assignments is listed here.
Class: Pathway map

## UDP-GlcNAc biosynthesis, eukaryotes, Fru-6P => UDP-GlcNAc (module M00892, complete in this genome)
(1) D-Fructose 6-phosphate => D-Glucosamine 6-phosphate. L-Glutamine + D-Fructose 6-phosphate <=> L-Glutamate + D-Glucosamine 6-phosphate (R00768, EC 2.6.1.16). Catalysed by glutamine---fructose-6-phosphate transaminase (isomerizing): CH63R_00636.
(2) D-Glucosamine 6-phosphate => N-Acetyl-D-glucosamine 6-phosphate. Acetyl-CoA + D-Glucosamine 6-phosphate <=> CoA + N-Acetyl-D-glucosamine 6-phosphate (R02058, EC 2.3.1.4). Catalysed by glucosamine-phosphate N-acetyltransferase: CH63R_10018.
(3) N-Acetyl-D-glucosamine 6-phosphate <=> N-Acetyl-alpha-D-glucosamine 1-phosphate (R08193, EC 5.4.2.3). Catalysed by phosphoacetylglucosamine mutase: CH63R_11755.
(4) N-Acetyl-alpha-D-glucosamine 1-phosphate => UDP-N-acetyl-alpha-D-glucosamine. UTP + N-Acetyl-alpha-D-glucosamine 1-phosphate <=> Diphosphate + UDP-N-acetyl-alpha-D-glucosamine (R00416, EC 2.7.7.23). Catalysed by UDP-N-acetylglucosamine/UDP-N-acetylgalactosamine diphosphorylase: CH63R_05805.

## UDP-Glc biosynthesis, Glc => UDP-Glc (module M00549, complete in this genome)
(1) alpha-D-Glucose => alpha-D-Glucose 6-phosphate. ATP + alpha-D-Glucose <=> ADP + alpha-D-Glucose 6-phosphate (R01786, EC 2.7.1.1). Catalysed by hexokinase: CH63R_00761, CH63R_03744, CH63R_07138, CH63R_08064.
(2) alpha-D-Glucose 6-phosphate => D-Glucose 1-phosphate. D-Glucose 1-phosphate <=> alpha-D-Glucose 6-phosphate (R00959, EC 5.4.2.2). Catalysed by phosphoglucomutase: CH63R_11617.
(3) D-Glucose 1-phosphate => UDP-glucose. UTP + D-Glucose 1-phosphate <=> Diphosphate + UDP-glucose (R00289, EC 2.7.7.9). Catalysed by UTP--glucose-1-phosphate uridylyltransferase: CH63R_01083.

## GDP-Man biosynthesis, Man => GDP-Man (module M01015, complete in this genome)
(1) D-Mannose => D-Mannose 6-phosphate. ATP + D-Mannose <=> ADP + D-Mannose 6-phosphate (R01326, EC 2.7.1.1). Catalysed by hexokinase: CH63R_00761, CH63R_03744, CH63R_07138, CH63R_08064.
(2) D-Mannose 6-phosphate <=> D-Mannose 1-phosphate (R01818, EC 5.4.2.8). Catalysed by phosphomannomutase: CH63R_00772.
(3) D-Mannose 1-phosphate => GDP-mannose. GTP + D-Mannose 1-phosphate <=> Diphosphate + GDP-mannose (R00885, EC 2.7.7.13). Catalysed by mannose-1-phosphate guanylyltransferase: CH63R_08197, CH63R_08507.

## UDP-Gal biosynthesis, Gal => UDP-Gal (module M00554, complete in this genome)
(1) alpha-D-Galactose => alpha-D-Galactose 1-phosphate. ATP + alpha-D-Galactose <=> ADP + alpha-D-Galactose 1-phosphate (R01092, EC 2.7.1.6). Catalysed by galactokinase: CH63R_11484.
(2) alpha-D-Galactose 1-phosphate => UDP-alpha-D-galactose. UDP-glucose + alpha-D-Galactose 1-phosphate <=> D-Glucose 1-phosphate + UDP-alpha-D-galactose (R00955, EC 2.7.7.12). Catalysed by UDPglucose--hexose-1-phosphate uridylyltransferase: CH63R_13890.

## UDP-Galf biosynthesis, UDP-Glc => UDP-Galf (module M01004, complete in this genome)
(1) UDP-glucose <=> UDP-alpha-D-galactose (R00291, EC 5.1.3.2). Catalysed by UDP-glucose 4-epimerase: CH63R_13762.
(2) UDP-alpha-D-galactose <=> UDP-alpha-D-galactofuranose (R00505, EC 5.4.99.9). Catalysed by UDP-galactopyranose mutase: CH63R_12865.

## UDP-Xyl/L-Ara biosynthesis, UDP-Glc => UDP-Xyl => UDP-L-Ala (module M00997, partly present)
(1) UDP-glucose => UDP-glucuronate. UDP-glucose + H2O + 2 NAD+ <=> UDP-glucuronate + 2 NADH + 2 H+ (R00286, EC 1.1.1.22). Catalysed by UDPglucose 6-dehydrogenase: CH63R_01497, CH63R_01797, CH63R_05236, CH63R_13155.
(2) UDP-glucuronate => UDP-D-xylose. UDP-glucuronate <=> UDP-D-xylose + CO2 (R01384, EC 4.1.1.35). Catalysed by UDP-glucuronate decarboxylase: CH63R_01796.
(3) UDP-D-xylose <=> UDP-L-arabinose. Reaction R01473.

## UDP-L-Rha biosynthesis, UDP-Glc => UDP-L-Rha (module M01021, partly present)
(1) UDP-glucose => UDP-4-dehydro-6-deoxy-D-glucose. Reaction R00293.
(2) UDP-4-dehydro-6-deoxy-D-glucose <=> UDP-4-keto-rhamnose (R08704, EC 1.1.1.-, 5.1.3.-). Catalysed by 3,5-epimerase/4-reductase: CH63R_06220.
(3) UDP-4-keto-rhamnose => UDP-L-rhamnose. UDP-4-keto-rhamnose + NADPH + H+ <=> UDP-L-rhamnose + NADP+ (R08705, EC 1.1.1.-). Catalysed by 3,5-epimerase/4-reductase: CH63R_06220.

## Further reactions
* N-Acetylneuraminate 9-phosphate => N-Acetylneuraminate. N-Acetylneuraminate 9-phosphate + H2O <=> N-Acetylneuraminate + Orthophosphate (R01805, EC 3.1.3.29). Catalysed by N-acylneuraminate-9-phosphatase: CH63R_00077.
* D-Fructose 6-phosphate <=> D-Mannose 6-phosphate. D-Mannose 6-phosphate <=> D-Fructose 6-phosphate (R00772, EC 5.3.1.8). Catalysed by mannose-6-phosphate isomerase: CH63R_05023, CH63R_08558.
* N-Acetyl-alpha-D-galactosamine 1-phosphate => UDP-N-acetyl-D-galactosamine. UTP + N-Acetyl-alpha-D-galactosamine 1-phosphate <=> Diphosphate + UDP-N-acetyl-D-galactosamine (R10183, EC 2.7.7.83). Catalysed by UDP-N-acetylglucosamine/UDP-N-acetylgalactosamine diphosphorylase: CH63R_05805.
* dTDP-4-oxo-6-deoxy-D-glucose => dTDP-4-amino-4,6-dideoxy-D-galactose. dTDP-4-amino-4,6-dideoxy-D-galactose + 2-Oxoglutarate <=> dTDP-4-oxo-6-deoxy-D-glucose + L-Glutamate (R04438, EC 2.6.1.59). Catalysed by dTDP-4-amino-4,6-dideoxygalactose transaminase: CH63R_01791.
* myo-Inositol => D-Glucuronate. myo-Inositol + Oxygen <=> D-Glucuronate + H2O (R01184, EC 1.13.99.1). Catalysed by inositol oxygenase: CH63R_05213.
* alpha-D-Glucose 6-phosphate <=> D-Fructose 6-phosphate (R13199, EC 5.3.1.9). Catalysed by glucose-6-phosphate isomerase: CH63R_13524.
* D-Fructose => D-Fructose 6-phosphate. ATP + D-Fructose <=> ADP + D-Fructose 6-phosphate (R00760, EC 2.7.1.1). Catalysed by hexokinase: CH63R_00761, CH63R_03744, CH63R_07138, CH63R_08064.
* D-Glucosamine => D-Glucosamine 6-phosphate. ATP + D-Glucosamine <=> ADP + D-Glucosamine 6-phosphate (R01961, EC 2.7.1.1). Catalysed by hexokinase: CH63R_00761, CH63R_03744, CH63R_07138, CH63R_08064.

## Modules complete in this genome
* UDP-Glc biosynthesis, Glc => UDP-Glc (M00549)
* UDP-Gal biosynthesis, Gal => UDP-Gal (M00554)
* UDP-GlcNAc biosynthesis, eukaryotes, Fru-6P => UDP-GlcNAc (M00892)
* UDP-Galf biosynthesis, UDP-Glc => UDP-Galf (M01004)
* GDP-Man biosynthesis, Man => GDP-Man (M01015)
* GDP-Man biosynthesis, Fru-6P => GDP-Man (M01000)
